One subsystem of Megasphaera_sp__UPII_135-E_SEED_model (LuisSoares/MMinte), a genome-scale metabolic model of Megasphaera sp. UPII 135-E: 16 reactions and 21 genes.
The model file names no subsystems; reactions are grouped by the subsystem or pathway that their identifiers have in BiGG, VMH, KEGG or MetaCyc, so a group may be only a fragment of its pathway.

- Acetyl-CoA + L-Serine → CoA + O-Acetyl-L-serine in the cytosol_0. acetyl CoA L serine O acetyltransferase (EC 2.3.1.30), encoded by fig|1000569.4.peg.1495.
- H2S + O-Acetyl-L-serine → Acetate + L-Cysteine in the cytosol_0. O3 acetyl L serine hydrogen sulfide 2 amino 2 carboxyethyltransferase (EC 2.5.1.47, 2.5.1.65), encoded by fig|1000569.4.peg.1496.
- NAD + 3-Mercaptolactate ⇌ NADH + H+ + Mercaptopyruvate in the cytosol_0. 3-Mercaptolactate:NAD+ oxidoreductase (EC 1.1.1.27), encoded by fig|1000569.4.peg.1298 or fig|1000569.4.peg.1166 or fig|1000569.4.peg.757.
- Sulfite + Mercaptopyruvate ⇌ Pyruvate + H2S2O3 in the cytosol_0. 3-Mercaptopyruvate:cyanide sulfurtransferase (EC 2.8.1.2), encoded by RefSeq.1000569.4.NZ_AFUG01000043.CDS.88691.89683.rev or fig|1000569.4.peg.1383.
- 3-Sulfolactate ⇌ Pyruvate + Sulfite in the cytosol_0. 3-sulfolactate bisulfite-lyase (EC 4.4.1.24), encoded by fig|1000569.4.peg.415.
- H2S2O3 + O-Acetyl-L-homoserine + trdrd → Acetate + H+ + Sulfite + Homocysteine + trdox in the cytosol_0. O acetyl L homoserine acetate lyase L homocysteine forming, encoded by fig|1000569.4.peg.666.
- Homocysteine + 5-Methyltetrahydrofolate ⇌ L-Methionine + Tetrahydrofolate in the cytosol_0. 5-Methyltetrahydrofolate:L-homocysteine S-methyltransferase (EC 2.1.1.13), encoded by fig|1000569.4.peg.472 or fig|1000569.4.peg.1358.
- H2O + ATP + L-Methionine → Phosphate + PPi + S-Adenosyl-L-methionine + H+ in the cytosol_0. ATP L methionine S adenosyltransferase (EC 2.5.1.6), encoded by fig|1000569.4.peg.878.
- S-Adenosyl-L-methionine + H+ → CO2 + S-Adenosylmethioninamine in the cytosol_0. S adenosyl L methionine carboxy lyase 5 deoxy 5 adenosyl3 aminopropylmethylsulfonium forming (EC 4.1.1.50), encoded by fig|1000569.4.peg.930.
- Putrescine + S-Adenosylmethioninamine → H+ + 5-Methylthioadenosine + Spermidine in the cytosol_0. S-Adenosylmethioninamine:putrescine 3-aminopropyltransferase (EC 2.5.1.16), encoded by RefSeq.1000569.4.NZ_AFUG01000006.CDS.2654.3502.rev or fig|1000569.4.peg.119.
- Phosphate + 5-Methylthioadenosine ⇌ Adenine + methylthioribose-1-phosphate in the cytosol_0. S methyl 5 thioadenosine phosphate S methyl 5 thio alpha D ribosyl transferase (EC 2.4.2.28), encoded by fig|1000569.4.peg.952.
- methylthioribose-1-phosphate ⇌ methylthioribulose-1-phosphate in the cytosol_0. 5-Methylthio-5-deoxy-D-ribose-1-phosphate ketol-isomerase (EC 5.3.1.23), encoded by fig|1000569.4.peg.951.
- H2O + S-Adenosyl-homocysteine ⇌ Homocysteine + Adenosine in the cytosol_0. S-Adenosyl-L-homocysteine hydrolase (EC 3.3.1.1), encoded by fig|1000569.4.peg.950 or RefSeq.1000569.4.NZ_AFUG01000032.CDS.78032.79273.rev.
- H2S + O-Acetyl-L-homoserine → Acetate + Homocysteine in the cytosol_0. O acetyl L homoserine hydrogen sulfide S 3 amino 3 carboxypropyltransferase (EC 2.5.1.49, 4.2.99.10), encoded by fig|1000569.4.peg.666.
- Succinyl-CoA + L-Homoserine → CoA + O-Succinyl-L-homoserine in the cytosol_0. Succinyl-CoA:L-homoserine O-succinyltransferase (EC 2.3.1.46), encoded by fig|1000569.4.peg.665 or RefSeq.1000569.4.NZ_AFUG01000021.CDS.19907.20446.rev.
- H2S + O-Succinyl-L-homoserine → Succinate + Homocysteine in the cytosol_0. O4 succinyl L homoserine hydrogen sulfide S 3 amino 3 carboxypropyltransferase (EC 2.5.1.-, 2.5.1.48), encoded by fig|1000569.4.peg.666.

Subsystem: Cysteine and methionine metabolism